Geraniol degradation in Pseudomonas aeruginosa
Subsystem of Pseudomonas_aeruginosa_F22031_SEED_model (liaochen1988/Source_code_for_Pseudomonas_Metabolomics_Paper), a genome-scale metabolic model of Pseudomonas aeruginosa. It holds 4 reactions and 6 genes.
The model file names no subsystems; reactions are grouped by the subsystem or pathway that their identifiers have in BiGG, VMH, KEGG or MetaCyc, so a group may be only a fragment of its pathway.

- H2O + NAD + Geranial <-> NADH + 2 H+ + Geranic acid in the cytosol_0. rxn07875 (EC 1.2.1.-, 1.2.1.86), encoded by fig|287.6613.peg.1979.
- H2O + NAD + (R)-(+)-Citronellal <-> NADH + 2 H+ + Citronellate in the cytosol_0. rxn07876 (EC 1.2.1.-), encoded by fig|287.6613.peg.1979.
- H2O + NAD + (S)-(-)-Citronellal <-> NADH + 2 H+ + Citronellate in the cytosol_0. rxn07885 (EC 1.2.1.-), encoded by fig|287.6613.peg.1979.
- NAD + 3-Hydroxy-5-methylhex-4-enoyl-CoA <-> NADH + H+ + 5-Methyl-3-oxo-4-hexenoyl-CoA in the cytosol_0. 3-hydroxy-5-methylhex-4-enoyl-CoA:NAD+ oxidoreductase (EC 1.1.1.35), encoded by fig|287.6613.peg.3550 or fig|287.6613.peg.2090 or fig|287.6613.peg.3663 or fig|287.6613.peg.5802 or fig|287.6613.peg.2669.